Transport, periplasmatic in Escherichia coli KTE86 (part 5 of 6)
Subsystem of AGORA2 Escherichia coli KTE86, a genome-scale metabolic model of Escherichia coli KTE86, version 2.01. It holds 1141 reactions.

761. Menaquinone 7 secretion, periplasmatic (MQN7tepp)
   Menaquinone 7 [cytosol] → Menaquinone 7 [periplasm]

762. Menaquinone 7 diffusion extracellular to periplasm (MQN7tex)
   Menaquinone 7 [extracellular space] ⇌ Menaquinone 7 [periplasm]

763. Morphine 3-Glucuronide diffusion extracellular to periplasm (MRPHN_3GLCtex)
   Morphine 3-Glucuronide [extracellular space] ⇌ Morphine 3-Glucuronide [periplasm]

764. Glucuronate transport in via proton symport Morphine 3-Glucuronide, periplasmatic (MRPHN_3GLCt2pp)
   proton [periplasm] + Morphine 3-Glucuronide [periplasm] → proton [cytosol] + Morphine 3-Glucuronide [cytosol]

765. Morphine 6-Glucuronide diffusion extracellular to periplasm (MRPHN_6GLCtex)
   Morphine 6-Glucuronide [extracellular space] ⇌ Morphine 6-Glucuronide [periplasm]

766. Glucuronate transport in via proton symport Morphine 6-Glucuronide, periplasmatic (MRPHN_6GLCt2pp)
   proton [periplasm] + Morphine 6-Glucuronide [periplasm] → proton [cytosol] + Morphine 6-Glucuronide [cytosol]

767. beta-glucuronidase reaction product export Morphine, periplasmatic (MRPHNtepp)
   Morphine [cytosol] → Morphine [periplasm]

768. Morphine diffusion extracellular to periplasm (MRPHNtex)
   Morphine [extracellular space] ⇌ Morphine [periplasm]

769. methanesulfonate diffusion extracellular to periplasm (MSO3tex)
   methanesulfonate [extracellular space] ⇌ methanesulfonate [periplasm]

770. methanesulfonate transport via ABC system (periplasm), periplasmatic (MSO3abcpp)
   ATP [cytosol] + Water [cytosol] + methanesulfonate [periplasm] → ADP [cytosol] + proton [cytosol] + methanesulfonate [cytosol] + hydrogenphosphate [cytosol]

771. Transport of Thf, Extracellular , periplasmatic (MTHFTepp)
   5-Methyltetrahydrofolate [cytosol] → 5-Methyltetrahydrofolate [periplasm]

772. Metronidazole Beta-D-Glucuronide diffusion extracellular to periplasm (MTZ_GLCtex)
   Metronidazole Beta-D-Glucuronide [extracellular space] ⇌ Metronidazole Beta-D-Glucuronide [periplasm]

773. Glucuronate transport in via proton symport Metronidazole Beta-D-Glucuronide, periplasmatic (MTZ_GLCt2pp)
   proton [periplasm] + Metronidazole Beta-D-Glucuronide [periplasm] → proton [cytosol] + Metronidazole Beta-D-Glucuronide [cytosol]

774. beta-glucuronidase reaction product export Metronidazole, periplasmatic (MTZtepp)
   Metronidazole [cytosol] → Metronidazole [periplasm]

775. Metronidazole diffusion extracellular to periplasm (MTZtex)
   Metronidazole [extracellular space] ⇌ Metronidazole [periplasm]

776. Sodium diffusion extracellular to periplasm (NA1tex)
   Sodium [extracellular space] ⇌ Sodium [periplasm]

777. Nicotinic acid transport by proton symport reversible, periplasmatic (NACt2rpp)
   proton [cytosol] + Nicotinate [cytosol] ⇌ proton [periplasm] + Nicotinate [periplasm]

778. Nicotinate diffusion extracellular to periplasm (NACtex)
   Nicotinate [extracellular space] ⇌ Nicotinate [periplasm]

779. Sodium Proton Antiporter (H:Na Is 1:1), periplasmatic (NAt3_1pp)
   proton [periplasm] + Sodium [cytosol] ⇌ proton [cytosol] + Sodium [periplasm]

780. Nicotinamide transport by proton symport reversible, periplasmatic (NCAMt2rpp)
   proton [cytosol] + Nicotinamide [cytosol] ⇌ proton [periplasm] + Nicotinamide [periplasm]

781. Nicotinamide diffusion extracellular to periplasm (NCAMtex)
   Nicotinamide [extracellular space] ⇌ Nicotinamide [periplasm]

782. Nitrosochloramphenicol diffusion extracellular to periplasm (NCHLPHNCLtex)
   Nitrosochloramphenicol [extracellular space] ⇌ Nitrosochloramphenicol [periplasm]

783. Transport of Ammonium ion, periplasmatic (NH4tbpp)
   Ammonium [periplasm] ⇌ Ammonium [cytosol]

784. Ammonium diffusion extracellular to periplasm (NH4tex)
   Ammonium [extracellular space] ⇌ Ammonium [periplasm]

785. NMN diffusion extracellular to periplasm (NMNtex)
   NMN [extracellular space] ⇌ NMN [periplasm]

786. NMN permease, periplasmatic (NMNPpp)
   NMN [periplasm] → NMN [cytosol]

787. Nitrite diffusion extracellular to periplasm (NO2tex)
   Nitrite [extracellular space] ⇌ Nitrite [periplasm]

788. nitrite transport in via proton symport, irreversible, periplasmatic (NO2t2pp)
   proton [periplasm] + Nitrite [periplasm] → proton [cytosol] + Nitrite [cytosol]

789. nitrate transport in via nitrite antiport, periplasmatic (NO3t7pp)
   Nitrite [cytosol] + Nitrate [periplasm] → Nitrite [periplasm] + Nitrate [cytosol]

790. Nitrate diffusion extracellular to periplasm (NO3tex)
   Nitrate [extracellular space] ⇌ Nitrate [periplasm]

791. nitrate transport via ABC system, periplasmatic (NO3abcpp), EC 3.6.3.26
   ATP [cytosol] + Water [cytosol] + Nitrate [periplasm] → ADP [cytosol] + proton [cytosol] + Nitrate [cytosol] + hydrogenphosphate [cytosol]

792. nitrate transport in via proton symport, periplasmatic (NO3t2pp)
   proton [periplasm] + Nitrate [periplasm] → proton [cytosol] + Nitrate [cytosol]

793. Nisoldipine (M5) Glucuronide diffusion extracellular to periplasm (NSLDP_M5_GLCtex)
   Nisoldipine (M5) Glucuronide [extracellular space] ⇌ Nisoldipine (M5) Glucuronide [periplasm]

794. Glucuronate transport in via proton symport Nisoldipine (M5) Glucuronide, periplasmatic (NSLDP_M5_GLCt2pp)
   proton [periplasm] + Nisoldipine (M5) Glucuronide [periplasm] → proton [cytosol] + Nisoldipine (M5) Glucuronide [cytosol]

795. beta-glucuronidase reaction product export Nisoldipine (M5), periplasmatic (NSLDP_M5tepp)
   Nisoldipine (M5) [cytosol] → Nisoldipine (M5) [periplasm]

796. Nisoldipine (M5) diffusion extracellular to periplasm (NSLDP_M5tex)
   Nisoldipine (M5) [extracellular space] ⇌ Nisoldipine (M5) [periplasm]

797. Norverapamil Glucuronide diffusion extracellular to periplasm (NVERP_GLCtex)
   Norverapamil Glucuronide [extracellular space] ⇌ Norverapamil Glucuronide [periplasm]

798. Glucuronate transport in via proton symport Norverapamil Glucuronide, periplasmatic (NVERP_GLCt2pp)
   proton [periplasm] + Norverapamil Glucuronide [periplasm] → proton [cytosol] + Norverapamil Glucuronide [cytosol]

799. Norverapamil diffusion extracellular to periplasm (NVERPtex)
   Norverapamil [extracellular space] ⇌ Norverapamil [periplasm]

800. Nitrazepam, Benzalin, Neozepam diffusion extracellular to periplasm (NZPtex)
   Nitrazepam, Benzalin, Neozepam [extracellular space] ⇌ Nitrazepam, Benzalin, Neozepam [periplasm]

801. N-Hydroxylated Phenacetin Glucuronide diffusion extracellular to periplasm (N_OH_PHTN_GLCtex)
   N-Hydroxylated Phenacetin Glucuronide [extracellular space] ⇌ N-Hydroxylated Phenacetin Glucuronide [periplasm]

802. Glucuronate transport in via proton symport N-Hydroxylated Phenacetin Glucuronide, periplasmatic (N_OH_PHTN_GLCt2pp)
   N-Hydroxylated Phenacetin Glucuronide [periplasm] + proton [periplasm] → N-Hydroxylated Phenacetin Glucuronide [cytosol] + proton [cytosol]

803. beta-glucuronidase reaction product export N-Hydroxylated Phenacetin, periplasmatic (N_OH_PHTNtepp)
   N-Hydroxylated Phenacetin [cytosol] → N-Hydroxylated Phenacetin [periplasm]

804. N-Hydroxylated Phenacetin diffusion extracellular to periplasm (N_OH_PHTNtex)
   N-Hydroxylated Phenacetin [extracellular space] ⇌ N-Hydroxylated Phenacetin [periplasm]

805. O2 transport in via diffusion, periplasmatic (O2t5ipp)
   O2 [periplasm] → O2 [cytosol]

806. O2 diffusion extracellular to periplasm (O2tex)
   O2 [extracellular space] ⇌ O2 [periplasm]

807. octadecanoate (n-C18:0) diffusion extracellular to periplasm (OCDCAtex)
   octadecanoate (n-C18:0) [extracellular space] ⇌ octadecanoate (n-C18:0) [periplasm]

808. Octadecanoate transport via proton symport, periplasmatic (OCDCAt2pp)
   proton [periplasm] + octadecanoate (n-C18:0) [periplasm] → proton [cytosol] + octadecanoate (n-C18:0) [cytosol]

809. O-Desmethylepigalantamine Glucuronide diffusion extracellular to periplasm (ODSM_EGLTMN_GLCtex)
   O-Desmethylepigalantamine Glucuronide [extracellular space] ⇌ O-Desmethylepigalantamine Glucuronide [periplasm]

810. Glucuronate transport in via proton symport O-Desmethylepigalantamine Glucuronide, periplasmatic (ODSM_EGLTMN_GLCt2pp)
   proton [periplasm] + O-Desmethylepigalantamine Glucuronide [periplasm] → proton [cytosol] + O-Desmethylepigalantamine Glucuronide [cytosol]

811. beta-glucuronidase reaction product export O-Desmethylepigalantamine, periplasmatic (ODSM_EGLTMNtepp)
   O-Desmethylepigalantamine [cytosol] → O-Desmethylepigalantamine [periplasm]

812. O-Desmethylepigalantamine diffusion extracellular to periplasm (ODSM_EGLTMNtex)
   O-Desmethylepigalantamine [extracellular space] ⇌ O-Desmethylepigalantamine [periplasm]

813. O-Desmethylgalantamine Glucuronide diffusion extracellular to periplasm (ODSM_GLTMN_GLCtex)
   O-Desmethylgalantamine Glucuronide [extracellular space] ⇌ O-Desmethylgalantamine Glucuronide [periplasm]

814. Glucuronate transport in via proton symport O-Desmethylgalantamine Glucuronide, periplasmatic (ODSM_GLTMN_GLCt2pp)
   proton [periplasm] + O-Desmethylgalantamine Glucuronide [periplasm] → proton [cytosol] + O-Desmethylgalantamine Glucuronide [cytosol]

815. beta-glucuronidase reaction product export O-Desmethylgalantamine, periplasmatic (ODSM_GLTMNtepp)
   O-Desmethylgalantamine [cytosol] → O-Desmethylgalantamine [periplasm]

816. O-Desmethylgalantamine diffusion extracellular to periplasm (ODSM_GLTMNtex)
   O-Desmethylgalantamine [extracellular space] ⇌ O-Desmethylgalantamine [periplasm]

817. Etravarine Monohydroxylated Glucuronide (M7) diffusion extracellular to periplasm (OH_ETR_GLCtex)
   Etravarine Monohydroxylated Glucuronide (M7) [extracellular space] ⇌ Etravarine Monohydroxylated Glucuronide (M7) [periplasm]

818. Glucuronate transport in via proton symport Etravarine Monohydroxylated Glucuronide (M7), periplasmatic (OH_ETR_GLCt2pp)
   proton [periplasm] + Etravarine Monohydroxylated Glucuronide (M7) [periplasm] → proton [cytosol] + Etravarine Monohydroxylated Glucuronide (M7) [cytosol]

819. beta-glucuronidase reaction product export Etravarine Monohydroxylated (M1  M2  M3), periplasmatic (OH_ETRtepp)
   Etravarine Monohydroxylated (M1, M2, M3) [cytosol] → Etravarine Monohydroxylated (M1, M2, M3) [periplasm]

820. Etravarine Monohydroxylated (M1, M2, M3) diffusion extracellular to periplasm (OH_ETRtex)
   Etravarine Monohydroxylated (M1, M2, M3) [extracellular space] ⇌ Etravarine Monohydroxylated (M1, M2, M3) [periplasm]

821. Phenobarbital O-Glucuronide diffusion extracellular to periplasm (OH_PBL_GLCtex)
   Phenobarbital O-Glucuronide [extracellular space] ⇌ Phenobarbital O-Glucuronide [periplasm]

822. Glucuronate transport in via proton symport Phenobarbital O-Glucuronide, periplasmatic (OH_PBL_GLCt2pp)
   proton [periplasm] + Phenobarbital O-Glucuronide [periplasm] → proton [cytosol] + Phenobarbital O-Glucuronide [cytosol]

823. beta-glucuronidase reaction product export P-Hydroxyphenobarbital, periplasmatic (OH_PBLtepp)
   P-Hydroxyphenobarbital [cytosol] → P-Hydroxyphenobarbital [periplasm]

824. P-Hydroxyphenobarbital diffusion extracellular to periplasm (OH_PBLtex)
   P-Hydroxyphenobarbital [extracellular space] ⇌ P-Hydroxyphenobarbital [periplasm]

825. Oxalate secretion by diffusion, periplasmatic (OXAtepp)
   oxalate(2-) [cytosol] → oxalate(2-) [periplasm]

826. oxalate(2-) diffusion extracellular to periplasm (OXAtex)
   oxalate(2-) [extracellular space] ⇌ oxalate(2-) [periplasm]

827. phenylacetate diffusion extracellular to periplasm (PACtex)
   phenylacetate [extracellular space] ⇌ phenylacetate [periplasm]

828. phenylacetate transport in via proton symporter, periplasmatic (PACt2rpp)
   proton [periplasm] + phenylacetate [periplasm] ⇌ proton [cytosol] + phenylacetate [cytosol]

829. Lead diffusion extracellular to periplasm (PBtex)
   Lead [extracellular space] ⇌ Lead [periplasm]

830. Lead (Pb+2) ABC transporter, periplasmatic (PBtpp)
   ATP [cytosol] + Water [cytosol] + Lead [cytosol] → ADP [cytosol] + proton [cytosol] + Lead [periplasm] + hydrogenphosphate [cytosol]

831. p-Cresol diffusion extracellular to periplasm (PCRESOLtex)
   p-Cresol [extracellular space] ⇌ p-Cresol [periplasm]

832. p-cresol transport via proton symport, periplasmatic (PCRESOLt2rpp)
   proton [periplasm] + p-Cresol [periplasm] ⇌ proton [cytosol] + p-Cresol [cytosol]

833. Protoheme diffusion extracellular to periplasm (PHEMEtex)
   Protoheme [extracellular space] ⇌ Protoheme [periplasm]

834. Heme transport via ABC system, periplasmatic (HEMEtipp)
   ATP [cytosol] + Water [cytosol] + Protoheme [periplasm] → ADP [cytosol] + proton [cytosol] + Protoheme [cytosol] + hydrogenphosphate [cytosol]

835. L-phenylalanine diffusion extracellular to periplasm (PHE_Ltex)
   L-phenylalanine [extracellular space] ⇌ L-phenylalanine [periplasm]

836. L-phenylalanine transport via proton symport, periplasmatic (PHEt2pp)
   proton [periplasm] + L-phenylalanine [periplasm] → proton [cytosol] + L-phenylalanine [cytosol]

837. Transport of L-Phenylalanine  via Diffusion, periplasmatic (PHEtecpp)
   L-phenylalanine [periplasm] ⇌ L-phenylalanine [cytosol]

838. 3-(3-Hydroxyphenyl)Propionate Glucuronide diffusion extracellular to periplasm (PHPPA_GLCtex)
   3-(3-Hydroxyphenyl)Propionate Glucuronide [extracellular space] ⇌ 3-(3-Hydroxyphenyl)Propionate Glucuronide [periplasm]

839. Glucuronate transport in via proton symport 3-(3-Hydroxyphenyl)Propionate Glucuronide, periplasmatic (PHPPA_GLCt2pp)
   proton [periplasm] + 3-(3-Hydroxyphenyl)Propionate Glucuronide [periplasm] → proton [cytosol] + 3-(3-Hydroxyphenyl)Propionate Glucuronide [cytosol]

840. beta-glucuronidase reaction product export 3-(3-hydroxyphenyl)propionate, periplasmatic (PHPPAtepp)
   p-hydroxyphenylpropionic acid [cytosol] → p-hydroxyphenylpropionic acid [periplasm]

841. p-hydroxyphenylpropionic acid diffusion extracellular to periplasm (PHPPAtex)
   p-hydroxyphenylpropionic acid [extracellular space] ⇌ p-hydroxyphenylpropionic acid [periplasm]

842. Phenacetin Glucuronide diffusion extracellular to periplasm (PHTN_GLCtex)
   Phenacetin Glucuronide [extracellular space] ⇌ Phenacetin Glucuronide [periplasm]

843. Glucuronate transport in via proton symport Phenacetin Glucuronide, periplasmatic (PHTN_GLCt2pp)
   proton [periplasm] + Phenacetin Glucuronide [periplasm] → proton [cytosol] + Phenacetin Glucuronide [cytosol]

844. Pimelate diffusion extracellular to periplasm (PIMEtex)
   Pimelate [extracellular space] ⇌ Pimelate [periplasm]

845. pimelate transport via diffusion, reversible, periplasmatic (PIMEtrpp)
   Pimelate [periplasm] ⇌ Pimelate [cytosol]

846. phosphate transport via ABC system, periplasmatic (PIabcpp)
   ATP [cytosol] + Water [cytosol] + hydrogenphosphate [periplasm] → ADP [cytosol] + proton [cytosol] + 2 hydrogenphosphate [cytosol]

847. PIt6b irreversible, periplasmatic (PIt6bipp)
   proton [periplasm] + hydrogenphosphate [periplasm] → proton [cytosol] + hydrogenphosphate [cytosol]

848. PIt7ir, periplasmatic (PIt7irpp)
   3 Sodium [periplasm] + hydrogenphosphate [periplasm] → 3 Sodium [cytosol] + hydrogenphosphate [cytosol]

849. hydrogenphosphate diffusion extracellular to periplasm (PItex)
   hydrogenphosphate [extracellular space] ⇌ hydrogenphosphate [periplasm]

850. (R)-Pantothenate diffusion extracellular to periplasm (PNTO_Rtex)
   (R)-Pantothenate [extracellular space] ⇌ (R)-Pantothenate [periplasm]

851. Pantothenate sodium symporter, periplasmatic (PNTOt4pp)
   Sodium [periplasm] + (R)-Pantothenate [periplasm] → Sodium [cytosol] + (R)-Pantothenate [cytosol]

852. Propionate transport via proton symport reversible, periplasmatic (PPAt2rpp)
   proton [cytosol] + Propionate [cytosol] ⇌ proton [periplasm] + Propionate [periplasm]

853. propionate diffusion extracellular to periplasm (PPAtex)
   Propionate [extracellular space] ⇌ Propionate [periplasm]

854. Diphosphate exporter, periplasmatic (PPItepp)
   Diphosphate [cytosol] → Diphosphate [periplasm]

855. Diphosphate diffusion extracellular to periplasm (PPItex)
   Diphosphate [extracellular space] ⇌ Diphosphate [periplasm]

856. Phenylpropanoate diffusion extracellular to periplasm (PPPNtex)
   Phenylpropanoate [extracellular space] ⇌ Phenylpropanoate [periplasm]

857. 3-phenylpropionate transport via proton symport, reversible, periplasmatic (PPPNt2rpp)
   proton [periplasm] + Phenylpropanoate [periplasm] ⇌ proton [cytosol] + Phenylpropanoate [cytosol]

858. Probenecid Acyl Beta-D-Glucuronide diffusion extracellular to periplasm (PROB_GLCtex)
   Probenecid Acyl Beta-D-Glucuronide [extracellular space] ⇌ Probenecid Acyl Beta-D-Glucuronide [periplasm]

859. Glucuronate transport in via proton symport Probenecid Acyl Beta-D-Glucuronide, periplasmatic (PROB_GLCt2pp)
   proton [periplasm] + Probenecid Acyl Beta-D-Glucuronide [periplasm] → proton [cytosol] + Probenecid Acyl Beta-D-Glucuronide [cytosol]

860. beta-glucuronidase reaction product export Probenecid, periplasmatic (PROBtepp)
   Probenecid [cytosol] → Probenecid [periplasm]

861. Probenecid diffusion extracellular to periplasm (PROBtex)
   Probenecid [extracellular space] ⇌ Probenecid [periplasm]

862. Prontosil Glucuronide diffusion extracellular to periplasm (PRONT_GLCtex)
   Prontosil Glucuronide [extracellular space] ⇌ Prontosil Glucuronide [periplasm]

863. Glucuronate transport in via proton symport Prontosil Glucuronide, periplasmatic (PRONT_GLCt2pp)
   proton [periplasm] + Prontosil Glucuronide [periplasm] → proton [cytosol] + Prontosil Glucuronide [cytosol]

864. beta-glucuronidase reaction product export Prontosil, periplasmatic (PRONTtepp)
   Prontosil [cytosol] → Prontosil [periplasm]

865. Prontosil diffusion extracellular to periplasm (PRONTtex)
   Prontosil [extracellular space] ⇌ Prontosil [periplasm]

866. Propranolol Glucuronide diffusion extracellular to periplasm (PROPL_GLCtex)
   Propranolol Glucuronide [extracellular space] ⇌ Propranolol Glucuronide [periplasm]

867. Glucuronate transport in via proton symport Propranolol Glucuronide, periplasmatic (PROPL_GLCt2pp)
   proton [periplasm] + Propranolol Glucuronide [periplasm] → proton [cytosol] + Propranolol Glucuronide [cytosol]

868. beta-glucuronidase reaction product export Propranolol, periplasmatic (PROPLtepp)
   Propranolol [cytosol] → Propranolol [periplasm]

869. Propranolol diffusion extracellular to periplasm (PROPLtex)
   Propranolol [extracellular space] ⇌ Propranolol [periplasm]

870. L-proline diffusion extracellular to periplasm (PRO_Ltex)
   L-proline [extracellular space] ⇌ L-proline [periplasm]

871. Transport of Proline via Pat4, periplasmatic (PROPAT4tepp)
   L-proline [periplasm] ⇌ L-proline [cytosol]

872. L-proline transport via ABC system, periplasmatic (PROabcpp)
   ATP [cytosol] + Water [cytosol] + L-proline [periplasm] → ADP [cytosol] + proton [cytosol] + hydrogenphosphate [cytosol] + L-proline [cytosol]

873. L proline transport in via proton symport, periplasmatic (PROt2pp)
   proton [periplasm] + L-proline [periplasm] → proton [cytosol] + L-proline [cytosol]

874. Na+/Proline-L Symporter, periplasmatic (PROt4pp)
   Sodium [periplasm] + L-proline [periplasm] → Sodium [cytosol] + L-proline [cytosol]

875. Paroxetine Mii Glucuronide diffusion extracellular to periplasm (PRX_MII_GLCtex)
   Paroxetine Mii Glucuronide [extracellular space] ⇌ Paroxetine Mii Glucuronide [periplasm]

876. Glucuronate transport in via proton symport Paroxetine Mii Glucuronide, periplasmatic (PRX_MII_GLCt2pp)
   proton [periplasm] + Paroxetine Mii Glucuronide [periplasm] → proton [cytosol] + Paroxetine Mii Glucuronide [cytosol]

877. beta-glucuronidase reaction product export Paroxetine Mii, periplasmatic (PRX_MIItepp)
   Paroxetine Mii [cytosol] → Paroxetine Mii [periplasm]

878. Paroxetine Mii diffusion extracellular to periplasm (PRX_MIItex)
   Paroxetine Mii [extracellular space] ⇌ Paroxetine Mii [periplasm]

879. Paroxetine Mi Glucuronide diffusion extracellular to periplasm (PRX_MI_GLCtex)
   Paroxetine Mi Glucuronide [extracellular space] ⇌ Paroxetine Mi Glucuronide [periplasm]

880. Glucuronate transport in via proton symport Paroxetine Mi Glucuronide, periplasmatic (PRX_MI_GLCt2pp)
   proton [periplasm] + Paroxetine Mi Glucuronide [periplasm] → proton [cytosol] + Paroxetine Mi Glucuronide [cytosol]

881. beta-glucuronidase reaction product export Paroxetine Mi, periplasmatic (PRX_MItepp)
   Paroxetine Mi [cytosol] → Paroxetine Mi [periplasm]

882. Paroxetine Mi diffusion extracellular to periplasm (PRX_MItex)
   Paroxetine Mi [extracellular space] ⇌ Paroxetine Mi [periplasm]

883. pitavastatin-glucuronide diffusion extracellular to periplasm (PTVSTGLUCtex)
   pitavastatin-glucuronide [extracellular space] ⇌ pitavastatin-glucuronide [periplasm]

884. Glucuronate transport in via proton symport pitavastatin-glucuronide, periplasmatic (PTVSTGLUCt2pp)
   proton [periplasm] + pitavastatin-glucuronide [periplasm] → proton [cytosol] + pitavastatin-glucuronide [cytosol]

885. beta-glucuronidase reaction product export pitavastatin, periplasmatic (PTVSTtepp)
   pitavastatin [cytosol] → pitavastatin [periplasm]

886. pitavastatin diffusion extracellular to periplasm (PTVSTtex)
   pitavastatin [extracellular space] ⇌ pitavastatin [periplasm]

887. pravastatin glucuronide diffusion extracellular to periplasm (PVSGLUCtex)
   pravastatin glucuronide [extracellular space] ⇌ pravastatin glucuronide [periplasm]

888. Glucuronate transport in via proton symport pravastatin glucuronide, periplasmatic (PVSGLUCt2pp)
   proton [periplasm] + pravastatin glucuronide [periplasm] → proton [cytosol] + pravastatin glucuronide [cytosol]

889. beta-glucuronidase reaction product export pravastatin, periplasmatic (PVStepp)
   pravastatin [cytosol] → pravastatin [periplasm]

890. pravastatin diffusion extracellular to periplasm (PVStex)
   pravastatin [extracellular space] ⇌ pravastatin [periplasm]

891. Pyridoxamine diffusion extracellular to periplasm (PYDAMtex)
   Pyridoxamine [extracellular space] ⇌ Pyridoxamine [periplasm]

892. Pyridoxamine transport via ECF transporter, periplasmatic (PYDAMabcpp)
   ATP [cytosol] + Water [cytosol] + Pyridoxamine [periplasm] → ADP [cytosol] + proton [cytosol] + hydrogenphosphate [cytosol] + Pyridoxamine [cytosol]

893. Pyridoxine diffusion extracellular to periplasm (PYDXNtex)
   Pyridoxine [extracellular space] ⇌ Pyridoxine [periplasm]

894. Pyridoxine transport via ECF transporter, periplasmatic (PYDXNabcpp)
   ATP [cytosol] + Water [cytosol] + Pyridoxine [periplasm] → ADP [cytosol] + proton [cytosol] + hydrogenphosphate [cytosol] + Pyridoxine [cytosol]

895. Pyridoxal diffusion extracellular to periplasm (PYDXtex)
   Pyridoxal [extracellular space] ⇌ Pyridoxal [periplasm]

896. Pyridoxal transport via ECF transporter, periplasmatic (PYDXabcpp)
   ATP [cytosol] + Water [cytosol] + Pyridoxal [periplasm] → ADP [cytosol] + proton [cytosol] + hydrogenphosphate [cytosol] + Pyridoxal [cytosol]

897. Lactam N-Glucuronide Of R406 diffusion extracellular to periplasm (R406_GLCtex)
   Lactam N-Glucuronide Of R406 [extracellular space] ⇌ Lactam N-Glucuronide Of R406 [periplasm]

898. Glucuronate transport in via proton symport Lactam N-Glucuronide Of R406, periplasmatic (R406_GLCt2pp)
   proton [periplasm] + Lactam N-Glucuronide Of R406 [periplasm] → proton [cytosol] + Lactam N-Glucuronide Of R406 [cytosol]

899. beta-glucuronidase reaction product export R406, periplasmatic (R406tepp)
   R406 [cytosol] → R406 [periplasm]

900. R406 diffusion extracellular to periplasm (R406tex)
   R406 [extracellular space] ⇌ R406 [periplasm]

901. Glucuronide R529 diffusion extracellular to periplasm (R529_GLCtex)
   Glucuronide R529 [extracellular space] ⇌ Glucuronide R529 [periplasm]

902. Glucuronate transport in via proton symport Glucuronide R529, periplasmatic (R529_GLCt2pp)
   proton [periplasm] + Glucuronide R529 [periplasm] → proton [cytosol] + Glucuronide R529 [cytosol]

903. beta-glucuronidase reaction product export R529, periplasmatic (R529tepp)
   R529 [cytosol] → R529 [periplasm]

904. R529 diffusion extracellular to periplasm (R529tex)
   R529 [extracellular space] ⇌ R529 [periplasm]

905. R788 (Fostamatinib) diffusion extracellular to periplasm (R788tex)
   R788 (Fostamatinib) [extracellular space] ⇌ R788 (Fostamatinib) [periplasm]

906. regorafenib-N-?î?Ö-glucuronide diffusion extracellular to periplasm (REGFNB_GLCtex)
   regorafenib-N-ß-glucuronide [extracellular space] ⇌ regorafenib-N-ß-glucuronide [periplasm]

907. Glucuronate transport in via proton symport regorafenib-glucuronide, periplasmatic (REGFNB_GLCt2pp)
   proton [periplasm] + regorafenib-N-ß-glucuronide [periplasm] → proton [cytosol] + regorafenib-N-ß-glucuronide [cytosol]

908. beta-glucuronidase reaction product export regorafenib, periplasmatic (REGFNBtepp)
   Regorafenib [cytosol] → Regorafenib [periplasm]

909. Regorafenib diffusion extracellular to periplasm (REGFNBtex)
   Regorafenib [extracellular space] ⇌ Regorafenib [periplasm]

910. Repaglinide Acyl-Beta-D-Glucuronide diffusion extracellular to periplasm (REP_GLCtex)
   Repaglinide Acyl-Beta-D-Glucuronide [extracellular space] ⇌ Repaglinide Acyl-Beta-D-Glucuronide [periplasm]

911. Glucuronate transport in via proton symport Repaglinide Acyl-Beta-D-Glucuronide, periplasmatic (REP_GLCt2pp)
   proton [periplasm] + Repaglinide Acyl-Beta-D-Glucuronide [periplasm] → proton [cytosol] + Repaglinide Acyl-Beta-D-Glucuronide [cytosol]

912. beta-glucuronidase reaction product export Repaglinide, periplasmatic (REPtepp)
   Repaglinide [cytosol] → Repaglinide [periplasm]

913. Repaglinide diffusion extracellular to periplasm (REPtex)
   Repaglinide [extracellular space] ⇌ Repaglinide [periplasm]

914. Riboflavin diffusion extracellular to periplasm (RIBFLVtex)
   Riboflavin [extracellular space] ⇌ Riboflavin [periplasm]

915. riboflavin transport in via proton symport reversible, periplasmatic (RIBFLVt2rpp)
   proton [periplasm] + Riboflavin [periplasm] ⇌ proton [cytosol] + Riboflavin [cytosol]

916. D-ribose diffusion extracellular to periplasm (RIB_Dtex)
   D-ribose [extracellular space] ⇌ D-ribose [periplasm]

917. D-ribose transport via ABC system, periplasmatic (RIBabcpp), EC 3.6.3.17
   ATP [cytosol] + Water [cytosol] + D-ribose [periplasm] → ADP [cytosol] + proton [cytosol] + hydrogenphosphate [cytosol] + D-ribose [cytosol]

918. D-ribose transport out via ABC system, periplasmatic (RIBABCtepp)
   ATP [cytosol] + Water [cytosol] + D-ribose [cytosol] → ADP [cytosol] + proton [cytosol] + hydrogenphosphate [cytosol] + D-ribose [periplasm]

919. L-Rhamnose diffusion extracellular to periplasm (RMNtex)
   L-Rhamnose [extracellular space] ⇌ L-Rhamnose [periplasm]

920. L-rhamnose transport via proton symport, periplasmatic (RMNt2pp)
   proton [periplasm] + L-Rhamnose [periplasm] ⇌ proton [cytosol] + L-Rhamnose [cytosol]

921. SKF 104557 Carbamyl Glucuronide diffusion extracellular to periplasm (RPN_104557_CB_GLCtex)
   SKF 104557 Carbamyl Glucuronide [extracellular space] ⇌ SKF 104557 Carbamyl Glucuronide [periplasm]

922. Glucuronate transport in via proton symport SKF 104557 Carbamyl Glucuronide, periplasmatic (RPN_104557_CB_GLCt2pp)
   proton [periplasm] + SKF 104557 Carbamyl Glucuronide [periplasm] → proton [cytosol] + SKF 104557 Carbamyl Glucuronide [cytosol]

923. beta-glucuronidase reaction product export SKF 104557  (N-Despropyl Ropinirole), periplasmatic (RPN_104557tepp)
   SKF 104557 (N-Despropyl Ropinirole) [cytosol] → SKF 104557 (N-Despropyl Ropinirole) [periplasm]

924. SKF 104557  (N-Despropyl Ropinirole) diffusion extracellular to periplasm (RPN_104557tex)
   SKF 104557 (N-Despropyl Ropinirole) [extracellular space] ⇌ SKF 104557 (N-Despropyl Ropinirole) [periplasm]

925. SKF 96990 Glucuronide diffusion extracellular to periplasm (RPN_96990_GLCtex)
   SKF 96990 Glucuronide [extracellular space] ⇌ SKF 96990 Glucuronide [periplasm]

926. Glucuronate transport in via proton symport SKF 96990 Glucuronide, periplasmatic (RPN_96990_GLCt2pp)
   proton [periplasm] + SKF 96990 Glucuronide [periplasm] → proton [cytosol] + SKF 96990 Glucuronide [cytosol]

927. beta-glucuronidase reaction product export SKF 96990, periplasmatic (RPN_96990tepp)
   SKF 96990 [cytosol] → SKF 96990 [periplasm]

928. SKF 96990 diffusion extracellular to periplasm (RPN_96990tex)
   SKF 96990 [extracellular space] ⇌ SKF 96990 [periplasm]

929. SKF 89124 Glucuronide diffusion extracellular to periplasm (RPN_OH_GLCtex)
   SKF 89124 Glucuronide [extracellular space] ⇌ SKF 89124 Glucuronide [periplasm]

930. Glucuronate transport in via proton symport SKF 89124 Glucuronide, periplasmatic (RPN_OH_GLCt2pp)
   proton [periplasm] + SKF 89124 Glucuronide [periplasm] → proton [cytosol] + SKF 89124 Glucuronide [cytosol]

931. beta-glucuronidase reaction product export Hydroxy Ropinirole, periplasmatic (RPN_OHtepp)
   Hydroxy Ropinirole [cytosol] → Hydroxy Ropinirole [periplasm]

932. Hydroxy Ropinirole diffusion extracellular to periplasm (RPN_OHtex)
   Hydroxy Ropinirole [extracellular space] ⇌ Hydroxy Ropinirole [periplasm]

933. rosuvastatin-glucuronide diffusion extracellular to periplasm (RSVGLUCtex)
   rosuvastatin-glucuronide [extracellular space] ⇌ rosuvastatin-glucuronide [periplasm]

934. Glucuronate transport in via proton symport rosuvastatin-glucuronide, periplasmatic (RSVGLUCt2pp)
   proton [periplasm] + rosuvastatin-glucuronide [periplasm] → proton [cytosol] + rosuvastatin-glucuronide [cytosol]

935. beta-glucuronidase reaction product export rosuvastatin, periplasmatic (RSVtepp)
   rosuvastatin [cytosol] → rosuvastatin [periplasm]

936. rosuvastatin diffusion extracellular to periplasm (RSVtex)
   rosuvastatin [extracellular space] ⇌ rosuvastatin [periplasm]

937. R-6-Hydroxywarfarin Glucuronate diffusion extracellular to periplasm (R_6OH_WARF_GLCtex)
   R-6-Hydroxywarfarin Glucuronate [extracellular space] ⇌ R-6-Hydroxywarfarin Glucuronate [periplasm]

938. Glucuronate transport in via proton symport R-6-Hydroxywarfarin Glucuronate, periplasmatic (R_6OH_WARF_GLCt2pp)
   R-6-Hydroxywarfarin Glucuronate [periplasm] + proton [periplasm] → R-6-Hydroxywarfarin Glucuronate [cytosol] + proton [cytosol]

939. beta-glucuronidase reaction product export R-6-Hydroxywarfarin, periplasmatic (R_6OH_WARFtepp)
   R-6-Hydroxywarfarin [cytosol] → R-6-Hydroxywarfarin [periplasm]

940. R-6-Hydroxywarfarin diffusion extracellular to periplasm (R_6OH_WARFtex)
   R-6-Hydroxywarfarin [extracellular space] ⇌ R-6-Hydroxywarfarin [periplasm]

941. R-7-Hydroxy Warfarin Glucuronate diffusion extracellular to periplasm (R_7OH_WARF_GLCtex)
   R-7-Hydroxy Warfarin Glucuronate [extracellular space] ⇌ R-7-Hydroxy Warfarin Glucuronate [periplasm]

942. Glucuronate transport in via proton symport R-7-Hydroxy Warfarin Glucuronate, periplasmatic (R_7OH_WARF_GLCt2pp)
   R-7-Hydroxy Warfarin Glucuronate [periplasm] + proton [periplasm] → R-7-Hydroxy Warfarin Glucuronate [cytosol] + proton [cytosol]

943. beta-glucuronidase reaction product export R-7-Hydroxywarfarin, periplasmatic (R_7OH_WARFtepp)
   R-7-Hydroxywarfarin [cytosol] → R-7-Hydroxywarfarin [periplasm]

944. R-7-Hydroxywarfarin diffusion extracellular to periplasm (R_7OH_WARFtex)
   R-7-Hydroxywarfarin [extracellular space] ⇌ R-7-Hydroxywarfarin [periplasm]

945. R-8-Hydroxywarfarin Glucuronate diffusion extracellular to periplasm (R_8OH_WARF_GLCtex)
   R-8-Hydroxywarfarin Glucuronate [extracellular space] ⇌ R-8-Hydroxywarfarin Glucuronate [periplasm]

946. Glucuronate transport in via proton symport R-8-Hydroxywarfarin Glucuronate, periplasmatic (R_8OH_WARF_GLCt2pp)
   R-8-Hydroxywarfarin Glucuronate [periplasm] + proton [periplasm] → R-8-Hydroxywarfarin Glucuronate [cytosol] + proton [cytosol]

947. beta-glucuronidase reaction product export R-8-Hydroxywarfarin, periplasmatic (R_8OH_WARFtepp)
   R-8-Hydroxywarfarin [cytosol] → R-8-Hydroxywarfarin [periplasm]

948. R-8-Hydroxywarfarin diffusion extracellular to periplasm (R_8OH_WARFtex)
   R-8-Hydroxywarfarin [extracellular space] ⇌ R-8-Hydroxywarfarin [periplasm]

949. Salicin diffusion extracellular to periplasm (SALCNtex)
   Salicin [extracellular space] ⇌ Salicin [periplasm]

950. salicin transport via PEP:Pyr PTS, periplasmatic (SALCptspp)
   Phosphoenolpyruvate [cytosol] + Salicin [periplasm] → Pyruvate [cytosol] + Salicin 6-phosphate [cytosol]

951. D-glucitol diffusion extracellular to periplasm (SBT_Dtex)
   D-glucitol [extracellular space] ⇌ D-glucitol [periplasm]

952. D sorbitol transport via PEPPyr PTS, periplasmatic (SBTptspp)
   Phosphoenolpyruvate [cytosol] + D-glucitol [periplasm] → Pyruvate [cytosol] + D-Sorbitol 6-phosphate [cytosol]

953. beta-glucuronidase reaction product export Sb-611855 (Intermediate Of M3), periplasmatic (SB_611855tepp)
   Sb-611855 (Intermediate Of M3) [cytosol] → Sb-611855 (Intermediate Of M3) [periplasm]

954. Sb-611855 (Intermediate Of M3) diffusion extracellular to periplasm (SB_611855tex)
   Sb-611855 (Intermediate Of M3) [extracellular space] ⇌ Sb-611855 (Intermediate Of M3) [periplasm]

955. beta-glucuronidase reaction product export Sb_Y (Intermediate Of M4), periplasmatic (SB_Ytepp)
   Sb_Y (Intermediate Of M4) [cytosol] → Sb_Y (Intermediate Of M4) [periplasm]

956. Sb_Y (Intermediate Of M4) diffusion extracellular to periplasm (SB_Ytex)
   Sb_Y (Intermediate Of M4) [extracellular space] ⇌ Sb_Y (Intermediate Of M4) [periplasm]

957. SCH 488128 diffusion extracellular to periplasm (SCH_488128tex)
   SCH 488128 [extracellular space] ⇌ SCH 488128 [periplasm]

958. Glucuronate transport in via proton symport SCH 488128, periplasmatic (SCH_488128t2pp)
   proton [periplasm] + SCH 488128 [periplasm] → proton [cytosol] + SCH 488128 [cytosol]

959. SCH 57871 Glucuronide diffusion extracellular to periplasm (SCH_57871_GLCtex)
   SCH 57871 Glucuronide [extracellular space] ⇌ SCH 57871 Glucuronide [periplasm]

960. Glucuronate transport in via proton symport SCH 57871 Glucuronide, periplasmatic (SCH_57871_GLCt2pp)
   proton [periplasm] + SCH 57871 Glucuronide [periplasm] → proton [cytosol] + SCH 57871 Glucuronide [cytosol]